Pathway: Biosynthesis of unsaturated fatty acids - Sphingobium sp. YG1
KEGG pathway spyg01040
Organism: Sphingobium sp. YG1 (Prokaryotes > Bacteria > Alphaproteobacteria > Sphingobium)
Genes are placed on KEGG's reference pathway by orthology. The organism may not use every step.
Class: Metabolism > Lipid metabolism

Reactions
* Palmitoyl-CoA => Hexadecanoic acid. Palmitoyl-CoA + H2O <=> CoA + Hexadecanoic acid (R01274, EC 3.1.2.2, 3.1.2.-). Catalysed by acyl-CoA thioesterase I: YGS_C2P1487; acyl-CoA thioesterase: YGS_C1P0941, YGS_C1P2644.
